Cardiolipin Biosynthesis CL(13:0/i-17:0/i-19:0/i-22:0) (SMP0272781)

Organism: Mus musculus
Category: Metabolite Pathway / Metabolic

Description
Cardiolipin (CL) is an important component of the inner mitochondrial membrane where it constitutes about 20% of the total lipid composition. It is essential for the optimal function of numerous enzymes that are involved in mitochondrial energy metabolism (Wikipedia). Cardiolipin biosynthesis occurs mainly in the mitochondria, but there also exists an alternative synthesis route for CDP-diacylglycerol that takes place in the endoplasmic reticulum. This second route may supplement this pathway. All membrane-localized enzymes are coloured dark green in the image. First, dihydroxyacetone phosphate (or glycerone phosphate) from glycolysis is used by the cytosolic enzyme glycerol-3-phosphate dehydrogenase [NAD(+)] to synthesize sn-glycerol 3-phosphate. Second, the mitochondrial outer membrane enzyme glycerol-3-phosphate acyltransferase esterifies an acyl-group to the sn-1 position of sn-glycerol 3-phosphate to form 1-acyl-sn-glycerol 3-phosphate (lysophosphatidic acid or LPA). Third, the enzyme 1-acyl-sn-glycerol-3-phosphate acyltransferase converts LPA into phosphatidic acid (PA or 1,2-diacyl-sn-glycerol 3-phosphate) by esterifying an acyl-group to the sn-2 position of the glycerol backbone. PA is then transferred to the inner mitochondrial membrane to continue cardiolipin synthesis. Fourth, magnesium-dependent phosphatidate cytidylyltransferase catalyzes the conversion of PA into CDP-diacylglycerol. Fifth, CDP-diacylglycerol--glycerol-3-phosphate 3-phosphatidyltransferase synthesizes phosphatidylglycerophosphate (PGP). Sixth, phosphatidylglycerophosphatase and protein-tyrosine phosphatase dephosphorylates PGP to form phosphatidylglycerol (PG). Last, cardiolipin synthase catalyzes the synthesis of cardiolipin by transferring a phosphatidyl group from a second CDP-diacylglycerol to PG. It requires a divalent metal cation cofactor.

Proteins
Glycerol-3-phosphate dehydrogenase [NAD(+)], cytoplasmic (Gpd1, P13707); Glycerol-3-phosphate dehydrogenase [NAD(+)], cytoplasmic (Gpd1, Q5DTS5); 1-Acyl-sn-glycerol-3-phosphate acyltransferase epsilon (Agpat5, Q9D1E8); 1-acyl-sn-glycerol-3-phosphate acyltransferase epsilon (Agpat5, Q8CGN6); Phosphatidate cytidylyltransferase 2 (Cds2, Q99L43); Phosphatidate cytidylyltransferase 2 (Cds2, Q6NSU1); CDP-diacylglycerol--glycerol-3-phosphate 3-phosphatidyltransferase, mitochondrial (Pgs1, Q8BHF7); CDP-diacylglycerol--glycerol-3-phosphate 3-phosphatidyltransferase, mitochondrial (Pgs1, Q8R4R7); Phosphatidylglycerophosphatase and protein-tyrosine phosphatase 1 (Ptpmt1, Q66GT5); Phosphatidylglycerophosphatase and protein-tyrosine phosphatase 1 (Ptpmt1, Q9D622); Glycerol-3-phosphate acyltransferase; Cardiolipin synthase

Genes in the diagram
Gpam, Crls1

Metabolites
CDP-DG(i-19:0/i-22:0); Coenzyme A; Cytidine monophosphate; Cytidine triphosphate; Dihydroxyacetone phosphate; Glycerol 3-phosphate; Hydrogen Ion; Isoheptadecanoyl-CoA; NAD; NADH; PG(16:0/16:0); Phosphate; Pyrophosphate; Tridecanoyl-CoA; Water

Reactions among these elements
1. Dihydroxyacetone phosphate + NADH => Glycerol 3-phosphate + NAD; catalysed by Glycerol-3-phosphate dehydrogenase [NAD(+)], cytoplasmic (Gpd1)

References
PMID 3027100, PMID 3755721, PMID 3015943, PMID 1721057, PMID 16682971, PMID 16141072